Pathway: Microbial metabolism in diverse environments - Acinetobacter sp. DUT-2 (part 2 of 2)
KEGG pathway acw01120
Organism: Acinetobacter sp. DUT-2 (Prokaryotes > Bacteria > other Gammaproteobacteria > Acinetobacter)
Genes are placed on KEGG's reference pathway by orthology. The organism may not use every step.
Only part of this genome's gene assignments is listed here.

Further reactions
L-Glutamate <=> L-Glutamyl-tRNA(Glu). tRNA(Glu) + L-Glutamate + ATP <=> L-Glutamyl-tRNA(Glu) + Diphosphate + AMP (R05578, EC 6.1.1.17). Catalysed by glutamyl-tRNA synthetase: A0J50_01355.
L-Glutamyl-tRNA(Glu) <=> (S)-4-Amino-5-oxopentanoate. L-Glutamyl-tRNA(Glu) + NADPH + H+ <=> (S)-4-Amino-5-oxopentanoate + tRNA(Glu) + NADP+ (R04109, EC 1.2.1.70). Catalysed by glutamyl-tRNA reductase: A0J50_13320.
(S)-4-Amino-5-oxopentanoate <=> 5-Aminolevulinate. 5-Aminolevulinate <=> (S)-4-Amino-5-oxopentanoate (R02272, EC 5.4.3.8). Catalysed by glutamate-1-semialdehyde 2,1-aminomutase: A0J50_04870.
5-Aminolevulinate <=> Porphobilinogen. 2 5-Aminolevulinate <=> Porphobilinogen + 2 H2O (R00036, EC 4.2.1.24). Catalysed by porphobilinogen synthase: A0J50_12990.
Porphobilinogen <=> Hydroxymethylbilane. 4 Porphobilinogen + H2O <=> Hydroxymethylbilane + 4 Ammonia (R00084, EC 2.5.1.61). Catalysed by hydroxymethylbilane synthase: A0J50_16195.
Hydroxymethylbilane <=> Uroporphyrinogen III. Hydroxymethylbilane <=> Uroporphyrinogen III + H2O (R03165, EC 4.2.1.75). Catalysed by uroporphyrinogen-III synthase: A0J50_16190.
Isocitrate <=> Glyoxylate. Isocitrate <=> Succinate + Glyoxylate (R00479, EC 4.1.3.1). Catalysed by isocitrate/methylisocitrate lyase: A0J50_12400.
3-Phospho-D-glycerate <=> 3-Phosphonooxypyruvate. 3-Phospho-D-glycerate + NAD+ <=> 3-Phosphonooxypyruvate + NADH + H+ (R01513, EC 1.1.1.95). Catalysed by D-3-phosphoglycerate dehydrogenase / 2-oxoglutarate reductase: A0J50_01630, A0J50_08215.
D-Glyceraldehyde 3-phosphate <=> 3-Phospho-D-glycerate. D-Glyceraldehyde 3-phosphate + NADP+ + H2O <=> 3-Phospho-D-glycerate + NADPH + H+ (R01058, EC 1.2.1.9). Catalysed by glyceraldehyde-3-phosphate dehydrogenase (NADP+): A0J50_15035.
D-Ribose 5-phosphate <=> 5-Phospho-alpha-D-ribose 1-diphosphate. ATP + D-Ribose 5-phosphate <=> AMP + 5-Phospho-alpha-D-ribose 1-diphosphate (R01049, EC 2.7.6.1). Catalysed by ribose-phosphate pyrophosphokinase: A0J50_08340, A0J50_13360.
L-Serine <=> O-Acetyl-L-serine. L-Serine + Acetyl-CoA <=> O-Acetyl-L-serine + CoA (R00586, EC 2.3.1.30). Catalysed by serine O-acetyltransferase: A0J50_10130, A0J50_10445.
L-Serine <=> 5,10-Methylenetetrahydromethanopterin. L-Serine + 5,6,7,8-Tetrahydromethanopterin <=> 5,10-Methylenetetrahydromethanopterin + Glycine + H2O (R09099, EC 2.1.2.1). Catalysed by glycine hydroxymethyltransferase: glyA.
2-Phospho-D-glycerate <=> 3-Phospho-D-glycerate (R01518, EC 5.4.2.12). Catalysed by 2,3-bisphosphoglycerate-independent phosphoglycerate mutase: A0J50_16340.
alpha-D-Glucose 6-phosphate <=> beta-D-Fructose 6-phosphate (R02740, EC 5.3.1.9). Catalysed by glucose-6-phosphate isomerase: A0J50_17345.
Toluate <=> cis-1,2-Dihydroxy-4-methylcyclohexa-3,5-diene-1-carboxylate. Toluate + Oxygen + NADPH + H+ <=> cis-1,2-Dihydroxy-4-methylcyclohexa-3,5-diene-1-carboxylate + NADP+ (R05291, EC 1.14.12.-). Catalysed by benzoate/toluate 1,2-dioxygenase subunit alpha: A0J50_11635; benzoate/toluate 1,2-dioxygenase subunit beta: A0J50_11640.
cis-1,2-Dihydroxy-4-methylcyclohexa-3,5-diene-1-carboxylate <=> 4-Methylcatechol. cis-1,2-Dihydroxy-4-methylcyclohexa-3,5-diene-1-carboxylate + NADP+ <=> 4-Methylcatechol + CO2 + NADPH + H+ (R05293, EC 1.3.1.67). Catalysed by dihydroxycyclohexadiene carboxylate dehydrogenase: A0J50_11650.
4-Maleylacetoacetate <=> 4-Fumarylacetoacetate (R03181, EC 5.2.1.2). Catalysed by maleylacetoacetate isomerase: A0J50_00240.
3,4-Dihydroxybenzoate <=> 3-Carboxy-cis,cis-muconate. 3,4-Dihydroxybenzoate + Oxygen <=> 3-Carboxy-cis,cis-muconate (R01631, EC 1.13.11.3). Catalysed by protocatechuate 3,4-dioxygenase, alpha subunit: A0J50_07790; protocatechuate 3,4-dioxygenase, beta subunit: A0J50_07785.
4-Hydroxybenzoate <=> 3,4-Dihydroxybenzoate. 4-Hydroxybenzoate + Oxygen + NADPH + H+ <=> 3,4-Dihydroxybenzoate + NADP+ + H2O (R01298, EC 1.14.13.2). Catalysed by p-hydroxybenzoate 3-monooxygenase: A0J50_10815.
Benzoate <=> (1R,6S)-1,6-Dihydroxycyclohexa-2,4-diene-1-carboxylate. Benzoate + NADPH + H+ + Oxygen <=> (1R,6S)-1,6-Dihydroxycyclohexa-2,4-diene-1-carboxylate + NADP+ (R05622, EC 1.14.12.10). Catalysed by benzoate/toluate 1,2-dioxygenase subunit alpha: A0J50_11635; benzoate/toluate 1,2-dioxygenase subunit beta: A0J50_11640.
S-(Hydroxymethyl)glutathione <=> S-Formylglutathione. S-(Hydroxymethyl)glutathione + NAD+ <=> S-Formylglutathione + NADH + H+ (R06983, EC 1.1.1.284). Catalysed by S-(hydroxymethyl)glutathione dehydrogenase / alcohol dehydrogenase: A0J50_08685, A0J50_18150, A0J50_18435, A0J50_18915.
S-Formylglutathione <=> Formate. S-Formylglutathione + H2O <=> Formate + Glutathione (R00527, EC 3.1.2.12). Catalysed by S-formylglutathione hydrolase: A0J50_14030, A0J50_18155, A0J50_18910.
Toluene <=> o-Cresol. Toluene + Oxygen + NADH + H+ <=> o-Cresol + NAD+ + H2O (R03560, EC 1.14.13.243). Catalysed by phenol/toluene 2-monooxygenase (NADH) P3/A3: A0J50_11610; phenol/toluene 2-monooxygenase (NADH) P1/A1: A0J50_11600; phenol/toluene 2-monooxygenase (NADH) P2/A2: A0J50_11605; phenol/toluene 2-monooxygenase (NADH) P4/A4: A0J50_11615; phenol/toluene 2-monooxygenase (NADH) P5/A5: A0J50_11620.
o-Cresol <=> 2,3-Dihydroxytoluene. o-Cresol + Oxygen + NADH + H+ <=> 2,3-Dihydroxytoluene + NAD+ + H2O (R03608, EC 1.14.13.243). Catalysed by phenol/toluene 2-monooxygenase (NADH) P3/A3: A0J50_11610; phenol/toluene 2-monooxygenase (NADH) P1/A1: A0J50_11600; phenol/toluene 2-monooxygenase (NADH) P2/A2: A0J50_11605; phenol/toluene 2-monooxygenase (NADH) P4/A4: A0J50_11615; phenol/toluene 2-monooxygenase (NADH) P5/A5: A0J50_11620.
Salicylate <=> Catechol. Salicylate + Oxygen + NADH + H+ <=> Catechol + CO2 + NAD+ + H2O (R00818, EC 1.14.13.1). Catalysed by salicylate hydroxylase: A0J50_06110.
D-Gluconic acid <=> 6-Phospho-D-gluconate. ATP + D-Gluconic acid <=> ADP + 6-Phospho-D-gluconate (R01737, EC 2.7.1.12). Catalysed by gluconokinase: A0J50_15040.
D-Gluconic acid <=> 2-Keto-D-gluconic acid. D-Gluconic acid + NADP+ <=> 2-Keto-D-gluconic acid + NADPH + H+ (R01739, EC 1.1.1.215). Catalysed by glyoxylate/hydroxypyruvate/2-ketogluconate reductase: A0J50_05805.
L-Aspartate 4-semialdehyde <=> (2S,4S)-4-Hydroxy-2,3,4,5-tetrahydrodipicolinate. L-Aspartate 4-semialdehyde + Pyruvate <=> (2S,4S)-4-Hydroxy-2,3,4,5-tetrahydrodipicolinate + H2O (R10147, EC 4.3.3.7). Catalysed by 4-hydroxy-tetrahydrodipicolinate synthase: A0J50_00200, A0J50_12885.
L-2,4-Diaminobutanoate <=> 1,3-Diaminopropane. L-2,4-Diaminobutanoate <=> 1,3-Diaminopropane + CO2 (R07650, EC 4.1.1.86). Catalysed by L-2,4-diaminobutyrate decarboxylase: A0J50_04920.
3-Hydroxypimeloyl-CoA <=> 3-Oxopimeloyl-CoA. 3-Hydroxypimeloyl-CoA + NAD+ <=> 3-Oxopimeloyl-CoA + NADH + H+ (R05305, EC 1.1.1.35). Catalysed by 3-hydroxyacyl-CoA dehydrogenase / enoyl-CoA hydratase / 3-hydroxybutyryl-CoA epimerase: A0J50_02955; 3-hydroxyacyl-CoA dehydrogenase / enoyl-CoA hydratase / 3-hydroxybutyryl-CoA epimerase / enoyl-CoA isomerase: fadB.
3-Oxopimeloyl-CoA <=> Glutaryl-CoA. 3-Oxopimeloyl-CoA + CoA <=> Glutaryl-CoA + Acetyl-CoA (R05586, EC 2.3.1.16). Catalysed by acetyl-CoA acyltransferase: fadA.
5-Hydroxyisourate <=> 5-Hydroxy-2-oxo-4-ureido-2,5-dihydro-1H-imidazole-5-carboxylate. 5-Hydroxyisourate + H2O <=> 5-Hydroxy-2-oxo-4-ureido-2,5-dihydro-1H-imidazole-5-carboxylate (R06601, EC 3.5.2.17). Catalysed by 5-hydroxyisourate hydrolase: A0J50_00590, A0J50_05965, A0J50_08015, A0J50_18310.
5-Hydroxy-2-oxo-4-ureido-2,5-dihydro-1H-imidazole-5-carboxylate <=> (S)-Allantoin. 5-Hydroxy-2-oxo-4-ureido-2,5-dihydro-1H-imidazole-5-carboxylate <=> (S)-Allantoin + CO2 (R06604, EC 4.1.1.97). Catalysed by 2-oxo-4-hydroxy-4-carboxy-5-ureidoimidazoline decarboxylase: A0J50_00595, A0J50_18305.
(S)-Allantoin <=> Allantoate. (S)-Allantoin + H2O <=> Allantoate (R02425, EC 3.5.2.5). Catalysed by allantoinase: A0J50_00600, A0J50_18300.
Allantoate <=> (S)-Ureidoglycolate + Urea. Allantoate + H2O <=> (S)-Ureidoglycolate + Urea (R02422, EC 3.5.3.4). Catalysed by allantoicase: A0J50_00570, A0J50_18330.
Urea <=> HCO3- + Ammonia. Urea + 2 H2O <=> HCO3- + 2 Ammonia (R13420, EC 3.5.1.5). Catalysed by urease subunit alpha: ureC (A0J50_12365); urease subunit beta: A0J50_12375; urease subunit gamma: ureA (A0J50_12380).
Ammonia <=> L-Glutamine. ATP + L-Glutamate + Ammonia <=> ADP + Orthophosphate + L-Glutamine (R00253, EC 6.3.1.2). Catalysed by glutamine synthetase: glnA (A0J50_05300).
(S)-Allantoin <=> (R)(-)-Allantoin (R03925, EC 5.1.99.3). Catalysed by allantoin racemase: A0J50_10215.
Urate <=> 5-Hydroxyisourate. Urate + NADH + H+ + Oxygen <=> 5-Hydroxyisourate + NAD+ + H2O (R09514, EC 1.14.13.113). Catalysed by FAD-dependent urate hydroxylase: A0J50_00575, A0J50_08030, A0J50_18335.
Acrylic acid <=> Acrylamide. Acrylic acid + Ammonia <=> Acrylamide + H2O (R05551, EC 3.5.1.4). Catalysed by amidase: A0J50_07880.
Hydrogen sulfide <=> Polysulfide. n Hydrogen sulfide + n Quinone <=> Polysulfide + n Hydroquinone (R10152, EC 1.8.5.4). Catalysed by sulfide:quinone oxidoreductase: A0J50_09000.
3-Oxoadipate <=> 3-Oxoadipyl-CoA. Succinyl-CoA + 3-Oxoadipate <=> Succinate + 3-Oxoadipyl-CoA (R02990, EC 2.8.3.6). Catalysed by 3-oxoadipate CoA-transferase, alpha subunit: A0J50_07750, A0J50_07960, A0J50_10700; 3-oxoadipate CoA-transferase, beta subunit: A0J50_07755, A0J50_07955.
Thiosulfate <=> Sulfite. Thiosulfate + Cyanide ion <=> Sulfite + Thiocyanate (R01931, EC 2.8.1.1). Catalysed by thiosulfate/3-mercaptopyruvate sulfurtransferase: A0J50_00445.
D-Glucose 1-phosphate <=> UDP-glucose. UTP + D-Glucose 1-phosphate <=> Diphosphate + UDP-glucose (R00289, EC 2.7.7.9). Catalysed by UTP--glucose-1-phosphate uridylyltransferase: A0J50_17355.
UDP-glucose <=> UDP-glucuronate. UDP-glucose + H2O + 2 NAD+ <=> UDP-glucuronate + 2 NADH + 2 H+ (R00286, EC 1.1.1.22). Catalysed by UDPglucose 6-dehydrogenase: A0J50_17350, A0J50_17410.
O-Phospho-L-serine <=> L-Serine. O-Phospho-L-serine + H2O <=> L-Serine + Orthophosphate (R00582, EC 3.1.3.3). Catalysed by phosphoserine phosphatase: A0J50_00420; phosphoserine / homoserine phosphotransferase: A0J50_03405.
(R)-Lactate <=> Pyruvate. (R)-Lactate + NAD+ <=> Pyruvate + NADH + H+ (R00704, EC 1.1.1.28). Catalysed by D-lactate dehydrogenase (quinone): A0J50_17320.
Ethanol <=> Acetaldehyde. Ethanol + NADP+ <=> Acetaldehyde + NADPH + H+ (R00746, EC 1.1.1.2). Catalysed by alcohol/geraniol dehydrogenase (NADP+): A0J50_00130.
Ethanol <=> Acetaldehyde. Ethanol + NAD+ <=> Acetaldehyde + NADH + H+ (R00754, EC 1.1.1.1). Catalysed by alcohol dehydrogenase: A0J50_03715, A0J50_06950; S-(hydroxymethyl)glutathione dehydrogenase / alcohol dehydrogenase: A0J50_08685, A0J50_18150, A0J50_18435, A0J50_18915; alcohol dehydrogenase: A0J50_06645.
D-Fructose 1-phosphate <=> Glycerone phosphate. D-Fructose 1-phosphate <=> Glycerone phosphate + D-Glyceraldehyde (R02568, EC 4.1.2.13). Catalysed by fructose-bisphosphate aldolase, class II: A0J50_09660.
alpha-D-Glucose <=> beta-D-Glucose (R01602, EC 5.1.3.3). Catalysed by aldose 1-epimerase: A0J50_12625.
D-Glucose 1-phosphate <=> alpha-D-Glucose 6-phosphate (R00959, EC 5.4.2.2). Catalysed by phosphomannomutase / phosphoglucomutase: A0J50_13085.
Butanoyl-CoA <=> Crotonoyl-CoA. Butanoyl-CoA + FAD <=> FADH2 + Crotonoyl-CoA (R01175, EC 1.3.8.1). Catalysed by butyryl-CoA dehydrogenase: A0J50_17155.
Cholesterol <=> Cholest-4-en-3-one. Cholesterol + Oxygen <=> Cholest-4-en-3-one + Hydrogen peroxide (R01459, EC 1.1.3.6). Catalysed by cholesterol oxidase: A0J50_11925.
Pyridoxamine <=> Pyridoxal. Pyridoxamine + H2O + Oxygen <=> Pyridoxal + Ammonia + Hydrogen peroxide (R01710, EC 1.4.3.5). Catalysed by pyridoxamine 5'-phosphate oxidase: A0J50_00755, A0J50_16525.
Pyridoxine <=> Pyridoxal. Pyridoxine + Oxygen <=> Pyridoxal + Hydrogen peroxide (R01711, EC 1.4.3.5). Catalysed by pyridoxamine 5'-phosphate oxidase: A0J50_00755, A0J50_16525.
L-Homoserine <=> O-Phospho-L-homoserine. ATP + L-Homoserine <=> ADP + O-Phospho-L-homoserine (R01771, EC 2.7.1.39). Catalysed by phosphoserine / homoserine phosphotransferase: A0J50_03405; homoserine kinase type II: A0J50_01150.
O-Phospho-L-homoserine <=> L-Threonine. O-Phospho-L-homoserine + H2O <=> L-Threonine + Orthophosphate (R01466, EC 4.2.3.1). Catalysed by threonine synthase: A0J50_16310.
L-Homoserine <=> L-Aspartate 4-semialdehyde. L-Homoserine + NAD+ <=> L-Aspartate 4-semialdehyde + NADH + H+ (R01773, EC 1.1.1.3). Catalysed by homoserine dehydrogenase: A0J50_08990, A0J50_16305.
L-Homoserine <=> L-Aspartate 4-semialdehyde. L-Homoserine + NADP+ <=> L-Aspartate 4-semialdehyde + NADPH + H+ (R01775, EC 1.1.1.3). Catalysed by homoserine dehydrogenase: A0J50_08990, A0J50_16305.
(4R,7R)-4-Isopropenyl-7-methyl-2-oxo-oxepanone <=> (3R)-6-Hydroxy-3-isopropenyl-heptanoate. (4R,7R)-4-Isopropenyl-7-methyl-2-oxo-oxepanone + H2O <=> (3R)-6-Hydroxy-3-isopropenyl-heptanoate (R06390, EC 3.1.1.83). Catalysed by epsilon-lactone hydrolase: A0J50_11920.
epsilon-Caprolactone <=> 6-Hydroxyhexanoic acid. epsilon-Caprolactone + H2O <=> 6-Hydroxyhexanoic acid (R03751, EC 3.1.1.83). Catalysed by epsilon-lactone hydrolase: A0J50_11920.
N-Succinyl-LL-2,6-diaminoheptanedioate <=> LL-2,6-Diaminoheptanedioate. N-Succinyl-LL-2,6-diaminoheptanedioate + H2O <=> Succinate + LL-2,6-Diaminoheptanedioate (R02734, EC 3.5.1.18). Catalysed by succinyl-diaminopimelate desuccinylase: A0J50_03220.
Vanillate <=> 3,4-Dihydroxybenzoate. Vanillate + Oxygen + NADH + H+ <=> 3,4-Dihydroxybenzoate + NAD+ + H2O + Formaldehyde (R05274, EC 1.14.13.82). Catalysed by vanillate monooxygenase: A0J50_11960.
L-Fuculose 1-phosphate <=> (S)-Lactaldehyde + Glycerone phosphate. L-Fuculose 1-phosphate <=> Glycerone phosphate + (S)-Lactaldehyde (R02262, EC 4.1.2.17). Catalysed by L-fuculose-phosphate aldolase: A0J50_16640.
2-Carboxy-2,5-dihydro-5-oxofuran-2-acetate <=> 2-Oxo-2,3-dihydrofuran-5-acetate. 2-Carboxy-2,5-dihydro-5-oxofuran-2-acetate <=> 2-Oxo-2,3-dihydrofuran-5-acetate + CO2 (R03470, EC 4.1.1.44). Catalysed by 4-carboxymuconolactone decarboxylase: A0J50_05395, A0J50_07780.
Geraniol <=> Geranial. Geraniol + NADP+ <=> Geranial + NADPH + H+ (R03581, EC 1.1.1.183). Catalysed by alcohol/geraniol dehydrogenase (NADP+): A0J50_00130.
Geranoyl-CoA <=> 3-(4-Methylpent-3-en-1-yl)pent-2-enedioyl-CoA. ATP + Geranoyl-CoA + HCO3- <=> ADP + Orthophosphate + 3-(4-Methylpent-3-en-1-yl)pent-2-enedioyl-CoA (R03494, EC 6.4.1.5). Catalysed by geranyl-CoA carboxylase alpha subunit: A0J50_02395; geranyl-CoA carboxylase beta subunit: A0J50_02380.
3-(4-Methylpent-3-en-1-yl)pent-2-enedioyl-CoA <=> 3-Hydroxy-3-(4-methylpent-3-en-1-yl)glutaryl-CoA. 3-Hydroxy-3-(4-methylpent-3-en-1-yl)glutaryl-CoA <=> 3-(4-Methylpent-3-en-1-yl)pent-2-enedioyl-CoA + H2O (R03493, EC 4.2.1.57). Catalysed by isohexenylglutaconyl-CoA hydratase: A0J50_02390.
7-Methyl-3-oxo-6-octenoyl-CoA <=> 5-Methylhex-4-enoyl-CoA + Acetyl-CoA. 7-Methyl-3-oxo-6-octenoyl-CoA + CoA <=> 5-Methylhex-4-enoyl-CoA + Acetyl-CoA (R08091, EC 2.3.1.16). Catalysed by acetyl-CoA acyltransferase: fadA.
(2E)-5-Methylhexa-2,4-dienoyl-CoA <=> 3-Hydroxy-5-methylhex-4-enoyl-CoA. (2E)-5-Methylhexa-2,4-dienoyl-CoA + H2O <=> 3-Hydroxy-5-methylhex-4-enoyl-CoA (R08093, EC 4.2.1.17). Catalysed by enoyl-CoA hydratase: A0J50_10890, A0J50_17150; 3-hydroxyacyl-CoA dehydrogenase / enoyl-CoA hydratase / 3-hydroxybutyryl-CoA epimerase: A0J50_02955; 3-hydroxyacyl-CoA dehydrogenase / enoyl-CoA hydratase / 3-hydroxybutyryl-CoA epimerase / enoyl-CoA isomerase: fadB.
3-Hydroxy-5-methylhex-4-enoyl-CoA <=> 5-Methyl-3-oxo-4-hexenoyl-CoA. 3-Hydroxy-5-methylhex-4-enoyl-CoA + NAD+ <=> 5-Methyl-3-oxo-4-hexenoyl-CoA + NADH + H+ (R08094, EC 1.1.1.35). Catalysed by 3-hydroxyacyl-CoA dehydrogenase / enoyl-CoA hydratase / 3-hydroxybutyryl-CoA epimerase: A0J50_02955; 3-hydroxyacyl-CoA dehydrogenase / enoyl-CoA hydratase / 3-hydroxybutyryl-CoA epimerase / enoyl-CoA isomerase: fadB.
5-Methyl-3-oxo-4-hexenoyl-CoA <=> 3-Methylcrotonyl-CoA. 5-Methyl-3-oxo-4-hexenoyl-CoA + CoA <=> 3-Methylcrotonyl-CoA + Acetyl-CoA (R08095, EC 2.3.1.16). Catalysed by acetyl-CoA acyltransferase: fadA.
O-Phospho-L-serine <=> 3-Phosphonooxypyruvate. O-Phospho-L-serine + 2-Oxoglutarate <=> 3-Phosphonooxypyruvate + L-Glutamate (R04173, EC 2.6.1.52). Catalysed by phosphoserine aminotransferase: A0J50_04290.
3-Chloro-cis,cis-muconate <=> Protoanemonin. 3-Chloro-cis,cis-muconate <=> Protoanemonin + Hydrochloric acid + CO2 (R05390, EC 5.5.1.1). Catalysed by muconate cycloisomerase: A0J50_07975.
Protoanemonin <=> cis-Acetylacrylate. Protoanemonin + H2O <=> cis-Acetylacrylate (R05510, EC 3.1.1.45). Catalysed by carboxymethylenebutenolidase: A0J50_08855.
2,3,4,5-Tetrahydrodipicolinate <=> N-Succinyl-2-L-amino-6-oxoheptanedioate. Succinyl-CoA + 2,3,4,5-Tetrahydrodipicolinate + H2O <=> CoA + N-Succinyl-2-L-amino-6-oxoheptanedioate (R04365, EC 2.3.1.117). Catalysed by 2,3,4,5-tetrahydropyridine-2,6-dicarboxylate N-succinyltransferase: dapD (A0J50_04510).
N-Succinyl-LL-2,6-diaminoheptanedioate <=> N-Succinyl-2-L-amino-6-oxoheptanedioate. N-Succinyl-LL-2,6-diaminoheptanedioate + 2-Oxoglutarate <=> N-Succinyl-2-L-amino-6-oxoheptanedioate + L-Glutamate (R04475, EC 2.6.1.17). Catalysed by acetylornithine/N-succinyldiaminopimelate aminotransferase: A0J50_07510; N-succinyldiaminopimelate aminotransferase: A0J50_10075.
cis-4-Carboxymethylenebut-2-en-4-olide <=> 2-Maleylacetate. cis-4-Carboxymethylenebut-2-en-4-olide + H2O <=> 2-Maleylacetate (R03893, EC 3.1.1.45). Catalysed by carboxymethylenebutenolidase: A0J50_08855.
4-Methylmuconolactone <=> 3-Methyl-cis,cis-hexadienedioate (R05300, EC 5.5.1.1). Catalysed by muconate cycloisomerase: A0J50_07975.
trans-3-Chloro-2-propene-1-ol <=> trans-3-Chloroallyl aldehyde. trans-3-Chloro-2-propene-1-ol + NAD+ <=> trans-3-Chloroallyl aldehyde + NADH + H+ (R05233, EC 1.1.1.1). Catalysed by alcohol dehydrogenase: A0J50_03715, A0J50_06950; S-(hydroxymethyl)glutathione dehydrogenase / alcohol dehydrogenase: A0J50_08685, A0J50_18150, A0J50_18435, A0J50_18915; alcohol dehydrogenase: A0J50_06645.
cis-3-Chloro-2-propene-1-ol <=> cis-3-Chloroallyl aldehyde. cis-3-Chloro-2-propene-1-ol + NAD+ <=> cis-3-Chloroallyl aldehyde + NADH + H+ (R05234, EC 1.1.1.1). Catalysed by alcohol dehydrogenase: A0J50_03715, A0J50_06950; S-(hydroxymethyl)glutathione dehydrogenase / alcohol dehydrogenase: A0J50_08685, A0J50_18150, A0J50_18435, A0J50_18915; alcohol dehydrogenase: A0J50_06645.
Phenylacetaldehyde <=> Phenylacetic acid. Phenylacetaldehyde + NAD+ + H2O <=> Phenylacetic acid + NADH + H+ (R02536, EC 1.2.1.39). Catalysed by phenylacetaldehyde dehydrogenase: A0J50_07940.
Benzoylacetyl-CoA <=> Benzoyl-CoA. Benzoylacetyl-CoA + CoA <=> Benzoyl-CoA + Acetyl-CoA (R05506, EC 2.3.1.16). Catalysed by acetyl-CoA acyltransferase: fadA.
Phenylpropanoate <=> cis-3-(Carboxy-ethyl)-3,5-cyclo-hexadiene-1,2-diol. Phenylpropanoate + Oxygen + NADH + H+ <=> cis-3-(Carboxy-ethyl)-3,5-cyclo-hexadiene-1,2-diol + NAD+ (R06782, EC 1.14.12.19). Catalysed by 3-phenylpropionate/trans-cinnamate dioxygenase ferredoxin reductase component: A0J50_12695, A0J50_18470; 3-phenylpropionate/trans-cinnamate dioxygenase ferredoxin component: A0J50_06070.
4-Chlorocatechol <=> 3-Chloro-cis,cis-muconate. 4-Chlorocatechol + Oxygen <=> 3-Chloro-cis,cis-muconate (R04258, EC 1.13.11.1). Catalysed by catechol 1,2-dioxygenase: A0J50_07965.
cis-2-Chloro-4-carboxymethylenebut-2-en-1,4-olide <=> 2-Chloromaleylacetate. cis-2-Chloro-4-carboxymethylenebut-2-en-1,4-olide + H2O <=> 2-Chloromaleylacetate (R05511, EC 3.1.1.45). Catalysed by carboxymethylenebutenolidase: A0J50_08855.
trans-4-Carboxymethylenebut-2-en-4-olide <=> 2-Maleylacetate. trans-4-Carboxymethylenebut-2-en-4-olide + H2O <=> 2-Maleylacetate (R06838, EC 3.1.1.45). Catalysed by carboxymethylenebutenolidase: A0J50_08855.
1-Hydroxy-2-naphthoate <=> Naphthalene-1,2-diol. 1-Hydroxy-2-naphthoate + NADH + H+ + Oxygen <=> Naphthalene-1,2-diol + CO2 + NAD+ + H2O (R05632, EC 1.14.13.1). Catalysed by salicylate hydroxylase: A0J50_06110.
(4S,7R)-4-Isopropenyl-7-methyl-2-oxo-oxepanone <=> (3S)-6-Hydroxy-3-isopropenyl-heptanoate. (4S,7R)-4-Isopropenyl-7-methyl-2-oxo-oxepanone + H2O <=> (3S)-6-Hydroxy-3-isopropenyl-heptanoate (R06392, EC 3.1.1.83). Catalysed by epsilon-lactone hydrolase: A0J50_11920.
2,5-Dichloro-carboxymethylenebut-2-en-4-olide <=> 2,5-Dichloro-4-oxohex-2-enedioate. 2,5-Dichloro-carboxymethylenebut-2-en-4-olide + H2O <=> 2,5-Dichloro-4-oxohex-2-enedioate (R06835, EC 3.1.1.45). Catalysed by carboxymethylenebutenolidase: A0J50_08855.
3-Methylsalicylate <=> 2,3-Dihydroxytoluene. 3-Methylsalicylate + Oxygen + NADH + H+ <=> 2,3-Dihydroxytoluene + NAD+ + CO2 + H2O (R06915, EC 1.14.13.1). Catalysed by salicylate hydroxylase: A0J50_06110.
1-Hydroxymethylnaphthalene <=> 1-Naphthaldehyde. 1-Hydroxymethylnaphthalene + NAD+ <=> 1-Naphthaldehyde + NADH + H+ (R06917, EC 1.1.1.1). Catalysed by alcohol dehydrogenase: A0J50_03715, A0J50_06950; S-(hydroxymethyl)glutathione dehydrogenase / alcohol dehydrogenase: A0J50_08685, A0J50_18150, A0J50_18435, A0J50_18915; alcohol dehydrogenase: A0J50_06645.
(2-Naphthyl)methanol <=> 2-Naphthaldehyde. (2-Naphthyl)methanol + NAD+ <=> 2-Naphthaldehyde + NADH + H+ (R06927, EC 1.1.1.1). Catalysed by alcohol dehydrogenase: A0J50_03715, A0J50_06950; S-(hydroxymethyl)glutathione dehydrogenase / alcohol dehydrogenase: A0J50_08685, A0J50_18150, A0J50_18435, A0J50_18915; alcohol dehydrogenase: A0J50_06645.
4-Hydroxymethylsalicylate <=> 4-Hydroxymethylcatechol. 4-Hydroxymethylsalicylate + Oxygen + NADH + H+ <=> 4-Hydroxymethylcatechol + NAD+ + H2O + CO2 (R06936, EC 1.14.13.1). Catalysed by salicylate hydroxylase: A0J50_06110.
4-Methylsalicylate <=> 4-Methylcatechol. 4-Methylsalicylate + Oxygen + NADH + H+ <=> 4-Methylcatechol + NAD+ + H2O + CO2 (R06939, EC 1.14.13.1). Catalysed by salicylate hydroxylase: A0J50_06110.
2-Phenylacetamide <=> Phenylacetic acid. 2-Phenylacetamide + H2O <=> Phenylacetic acid + Ammonia (R02540, EC 3.5.1.4). Catalysed by amidase: A0J50_07880.
Benzamide <=> Benzoate. Benzamide + H2O <=> Benzoate + Ammonia (R05590, EC 3.5.1.4). Catalysed by amidase: A0J50_07880.
Trinitrotoluene <=> 4-Hydroxylamino-2,6-dinitrotoluene. Trinitrotoluene + 2 NADPH + 2 H+ <=> 4-Hydroxylamino-2,6-dinitrotoluene + 2 NADP+ + H2O (R08014, EC 1.-.-.-). Catalysed by nitroreductase / dihydropteridine reductase: A0J50_06585.
Trinitrotoluene <=> 4-Hydroxylamino-2,6-dinitrotoluene. Trinitrotoluene + 2 NADH + 2 H+ <=> 4-Hydroxylamino-2,6-dinitrotoluene + 2 NAD+ + H2O (R08017, EC 1.-.-.-). Catalysed by nitroreductase / dihydropteridine reductase: A0J50_06585.
Trinitrotoluene <=> 2-Hydroxylamino-4,6-dinitrotoluene. Trinitrotoluene + 2 NADH + 2 H+ <=> 2-Hydroxylamino-4,6-dinitrotoluene + 2 NAD+ + H2O (R08042, EC 1.-.-.-). Catalysed by nitroreductase / dihydropteridine reductase: A0J50_06585.
Nerol <=> cis-Citral. Nerol + NADP+ <=> cis-Citral + NADPH + H+ (R08083, EC 1.1.1.183). Catalysed by alcohol/geraniol dehydrogenase (NADP+): A0J50_00130.
Links (R)-(+)-Citronellal and Citronellate. (R)-(+)-Citronellal + NAD+ + H2O <=> Citronellate + NADH + H+ (R08087, EC 1.2.1.-). Catalysed by citronellol/citronellal dehydrogenase: A0J50_02375.
Links (S)-(-)-Citronellal and Citronellate. (S)-(-)-Citronellal + NAD+ + H2O <=> Citronellate + NADH + H+ (R08096, EC 1.2.1.-). Catalysed by citronellol/citronellal dehydrogenase: A0J50_02375.
2-Fluorobenzoate <=> 2-Fluorocyclohexadiene-cis,cis-1,2-diol-1-carboxylate. 2-Fluorobenzoate + NADH + H+ + Oxygen <=> 2-Fluorocyclohexadiene-cis,cis-1,2-diol-1-carboxylate + NAD+ (R08100, EC 1.14.12.10). Catalysed by benzoate/toluate 1,2-dioxygenase subunit alpha: A0J50_11635; benzoate/toluate 1,2-dioxygenase subunit beta: A0J50_11640.
2-Fluorobenzoate <=> 6-Fluorocyclohexadiene-cis,cis-1,2-diol-1-carboxylate. 2-Fluorobenzoate + NADH + H+ + Oxygen <=> 6-Fluorocyclohexadiene-cis,cis-1,2-diol-1-carboxylate + NAD+ (R08101, EC 1.14.12.10). Catalysed by benzoate/toluate 1,2-dioxygenase subunit alpha: A0J50_11635; benzoate/toluate 1,2-dioxygenase subunit beta: A0J50_11640.
3-Fluorocatechol <=> 2-Fluoro-cis,cis-muconate. 3-Fluorocatechol + Oxygen <=> 2-Fluoro-cis,cis-muconate (R08114, EC 1.13.11.1). Catalysed by catechol 1,2-dioxygenase: A0J50_07965.
5-Fluoromuconolactone <=> 2-Maleylacetate. 5-Fluoromuconolactone + H2O <=> 2-Maleylacetate + Hydrofluoric acid (R08120, EC 3.1.1.45). Catalysed by carboxymethylenebutenolidase: A0J50_08855.
4-Fluorocatechol <=> 3-Fluoro-cis,cis-muconate. 4-Fluorocatechol + Oxygen <=> 3-Fluoro-cis,cis-muconate (R08115, EC 1.13.11.1). Catalysed by catechol 1,2-dioxygenase: A0J50_07965.
3-Fluoro-cis,cis-muconate <=> 4-Fluoromuconolactone (R08116, EC 5.5.1.1). Catalysed by muconate cycloisomerase: A0J50_07975.
4-Fluoromuconolactone <=> 2-Maleylacetate. 4-Fluoromuconolactone + H2O <=> 2-Maleylacetate + Hydrofluoric acid (R08121, EC 3.1.1.45). Catalysed by carboxymethylenebutenolidase: A0J50_08855.
3-Fluorobenzoate <=> 3-Fluorocyclohexadiene-cis,cis-1,2-diol-1-carboxylate. 3-Fluorobenzoate + NADH + Oxygen + H+ <=> 3-Fluorocyclohexadiene-cis,cis-1,2-diol-1-carboxylate + NAD+ (R08108, EC 1.14.12.10). Catalysed by benzoate/toluate 1,2-dioxygenase subunit alpha: A0J50_11635; benzoate/toluate 1,2-dioxygenase subunit beta: A0J50_11640.
3-Fluorocyclohexadiene-cis,cis-1,2-diol-1-carboxylate <=> 3-Fluorocatechol. 3-Fluorocyclohexadiene-cis,cis-1,2-diol-1-carboxylate + NAD+ <=> 3-Fluorocatechol + NADH + CO2 + H+ (R08111, EC 1.3.1.25). Catalysed by dihydroxycyclohexadiene carboxylate dehydrogenase: A0J50_11650.
3-Fluorobenzoate <=> 5-Fluorocyclohexadiene-cis,cis-1,2-diol-1-carboxylate. 3-Fluorobenzoate + NADH + H+ + Oxygen <=> 5-Fluorocyclohexadiene-cis,cis-1,2-diol-1-carboxylate + NAD+ (R08109, EC 1.14.12.10). Catalysed by benzoate/toluate 1,2-dioxygenase subunit alpha: A0J50_11635; benzoate/toluate 1,2-dioxygenase subunit beta: A0J50_11640.
5-Fluorocyclohexadiene-cis,cis-1,2-diol-1-carboxylate <=> 4-Fluorocatechol. 5-Fluorocyclohexadiene-cis,cis-1,2-diol-1-carboxylate + NAD+ <=> 4-Fluorocatechol + NADH + CO2 + H+ (R08112, EC 1.3.1.25). Catalysed by dihydroxycyclohexadiene carboxylate dehydrogenase: A0J50_11650.
4-Fluorobenzoate <=> 4-Fluorocyclohexadiene-cis,cis-1,2-diol-1-carboxylate. 4-Fluorobenzoate + NADH + H+ + Oxygen <=> 4-Fluorocyclohexadiene-cis,cis-1,2-diol-1-carboxylate + NAD+ (R08110, EC 1.14.12.10). Catalysed by benzoate/toluate 1,2-dioxygenase subunit alpha: A0J50_11635; benzoate/toluate 1,2-dioxygenase subunit beta: A0J50_11640.
4-Fluorocyclohexadiene-cis,cis-1,2-diol-1-carboxylate <=> 4-Fluorocatechol. 4-Fluorocyclohexadiene-cis,cis-1,2-diol-1-carboxylate + NAD+ <=> 4-Fluorocatechol + NADH + CO2 + H+ (R08113, EC 1.3.1.25). Catalysed by dihydroxycyclohexadiene carboxylate dehydrogenase: A0J50_11650.
Tetrachlorocatechol <=> Tetrachloro-cis,cis-muconate. Tetrachlorocatechol + Oxygen <=> Tetrachloro-cis,cis-muconate (R09134, EC 1.13.11.1). Catalysed by catechol 1,2-dioxygenase: A0J50_07965.
2,3,5-Trichlorodienelactone <=> 2,3,5-Trichloromaleylacetate. 2,3,5-Trichlorodienelactone + H2O <=> 2,3,5-Trichloromaleylacetate (R09136, EC 3.1.1.45). Catalysed by carboxymethylenebutenolidase: A0J50_08855.
3-Chloro-2-methyldienelactone <=> 3-Chloro-2-methylmaleylacetate. 3-Chloro-2-methyldienelactone + H2O <=> 3-Chloro-2-methylmaleylacetate (R09220, EC 3.1.1.45). Catalysed by carboxymethylenebutenolidase: A0J50_08855.
2-Chloro-5-methyl-cis-dienelactone <=> 2-Chloro-5-methylmaleylacetate. 2-Chloro-5-methyl-cis-dienelactone + H2O <=> 2-Chloro-5-methylmaleylacetate (R09222, EC 3.1.1.45). Catalysed by carboxymethylenebutenolidase: A0J50_08855.
(R)-Lactate <=> Methylglyoxal. (R)-Lactate <=> Methylglyoxal + H2O (R09796, EC 4.2.1.130). Catalysed by D-lactate dehydratase / protein deglycase: A0J50_03450.
Links beta-Citronellol and (R)-(+)-Citronellal. beta-Citronellol + NAD+ <=> (R)-(+)-Citronellal + NADH + H+ (R10125, EC 1.1.1.-). Catalysed by citronellol/citronellal dehydrogenase: A0J50_02375.
Links (-)-Citronellol and (S)-(-)-Citronellal. (-)-Citronellol + NAD+ <=> (S)-(-)-Citronellal + NADH + H+ (R10126, EC 1.1.1.-). Catalysed by citronellol/citronellal dehydrogenase: A0J50_02375.
Methanesulfonic acid <=> Sulfite. Methanesulfonic acid + Reduced FMN + Oxygen <=> FMN + Sulfite + H2O + Formaldehyde (R10206, EC 1.14.14.34, 1.14.14.5). Catalysed by FMN reductase: A0J50_00825; alkanesulfonate monooxygenase: A0J50_17550.
2-Aminoethylphosphonate <=> Phosphonoacetaldehyde. 2-Aminoethylphosphonate + Oxygen + H2O <=> Phosphonoacetaldehyde + Ammonia + Hydrogen peroxide (R13389, EC 1.5.3.27). Catalysed by 2-(methylaminoethyl)phosphonate oxidase: A0J50_10785.
3,24-Dioxocholest-4-en-26-oyl-CoA <=> 3-Oxochol-4-en-24-oyl-CoA. 3,24-Dioxocholest-4-en-26-oyl-CoA + CoA <=> 3-Oxochol-4-en-24-oyl-CoA + Propanoyl-CoA (R13467, EC 2.3.1.16). Catalysed by acetyl-CoA acyltransferase: fadA.
3,22-Dioxochol-4-en-24-oyl-CoA <=> 3-Oxopregnene-20-carboxyl-CoA. 3,22-Dioxochol-4-en-24-oyl-CoA + CoA <=> 3-Oxopregnene-20-carboxyl-CoA + Acetyl-CoA (R13471, EC 2.3.1.16). Catalysed by acetyl-CoA acyltransferase: fadA.
3-[(3aS,4S,5R,7aS)-5-Hydroxy-7a-methyl-1-oxooctahydro-1H-inden-4-yl]-3-oxopropanoyl-CoA <=> (3aS,4S,5R,7aS)-5-Hydroxy-7a-methyl-1-oxooctahydro-1H-indene-4-carboxyl-CoA + Acetyl-CoA. 3-[(3aS,4S,5R,7aS)-5-Hydroxy-7a-methyl-1-oxooctahydro-1H-inden-4-yl]-3-oxopropanoyl-CoA + CoA <=> (3aS,4S,5R,7aS)-5-Hydroxy-7a-methyl-1-oxooctahydro-1H-indene-4-carboxyl-CoA + Acetyl-CoA (R13479, EC 2.3.1.16). Catalysed by acetyl-CoA acyltransferase: fadA.
9-Carboxy-6-methyl-3,7-dioxononanoyl-CoA <=> 7-Carboxy-4-methyl-5-oxoheptanoyl-CoA. 9-Carboxy-6-methyl-3,7-dioxononanoyl-CoA + CoA <=> 7-Carboxy-4-methyl-5-oxoheptanoyl-CoA + Acetyl-CoA (R13483, EC 2.3.1.16). Catalysed by acetyl-CoA acyltransferase: fadA.

Other genes on the map
A0J50_02970: carnitine dehydratase [K01796; EC 5.1.99.4]

Modules complete in this genome
Pentose phosphate pathway, non-oxidative phase, fructose-6P => ribose-5P (M00007)
Benzoate degradation, benzoate => catechol / methylbenzoate => methylcatechol (M00551)
Anthranilate degradation, anthranilate => catechol (M00637)
Catechol ortho-cleavage, catechol => 3-oxoadipate (M00568)
Phosphate acetyltransferase-acetate kinase pathway, acetyl-CoA => acetate (M00579)
CAM (Crassulacean acid metabolism), dark (M00168)
Methylcitrate cycle (M00982)
